36834.9 (emmamglass/ProbioticsAndWomensHealth): Riboflavin metabolism
Organism: Clostridium celatum
10 reactions and 16 genes.
The model file names no subsystems; reactions are grouped by the subsystem or pathway that their identifiers have in BiGG, VMH, KEGG or MetaCyc, so a group may be only a fragment of its pathway.
Identifiers like erm:EYR00_04730 are KEGG genes, often of other species, which seem to stand in for this genome's matching genes.

1. 5-amino-6-(5-phosphoribitylamino)uracil phosphatase, EC 3.1.3.-, 3.1.3.104
   5-Amino-6--5-phosphoribitylaminouracil + H2O → 4--1-D-Ribitylamino-5-aminouracil + Phosphate  (cytosol)
   Genes: erm:EYR00_04730 or bst:GYO_3944 or cdj:BFC22_05320 or bhk:B4U37_06930 or ess:ATZ33_05640 or ocn:CUC15_14390 or csep:CP523_09405 or ptl:AOT13_15145 or mcak:MCCS_08180

2. 5-amino-6-(D-ribitylamino)uracil butanedionetransferase, EC 2.5.1.78
   4--1-D-Ribitylamino-5-aminouracil + 3-4-dihydroxy-2-butanone4-phosphate → 2 H2O + Phosphate + H+ + 6-7-Dimethyl-8--1-D-ribityllumazine  (cytosol)
   Genes: psor:RSJ16_11690

3. 6,7-Dimethyl-8-(1-D-ribityl)lumazine:6,7-dimethyl-8-(1-D-ribityl), EC 2.5.1.9
   2 6-7-Dimethyl-8--1-D-ribityllumazine + H+ → Riboflavin + 4--1-D-Ribitylamino-5-aminouracil  (cytosol)
   Genes: psor:RSJ16_11700

4. ATP:riboflavin 5'-phosphotransferase, EC 2.7.1.26
   Riboflavin + ATP ⇌ ADP + FMN  (cytosol)
   Genes: clo:HMPREF0868_0253 or sbr:SY1_23010 or cbe:Cbei_1206

5. ATP:FMN adenylyltransferase, EC 2.7.7.2
   ATP + FMN → FAD + PPi  (cytosol)
   Genes: clo:HMPREF0868_0253 or sbr:SY1_23010 or cbe:Cbei_1206

6. Fmn Hydrolase, EC 3.1.3.-, 3.1.3.102, 3.1.3.2
   H2O + FMN → Phosphate + H+ + Riboflavin  (cytosol)
   Genes: erm:EYR00_04730 or cdj:BFC22_05320

7. 5-Amino-6-(5-Phosphoribitylamino)Uracil:Nadp+ 1'-Oxidoreductase, EC 1.1.1.193
   NADP + 5-Amino-6--5-phosphoribitylaminouracil ⇌ NADPH + H+ + 5-Amino-6--5-phosphoribosylaminouracil  (cytosol)
   Genes: psor:RSJ16_11705

8. 3,4-Dihydroxy-2-butanone 4-phosphate synthase, EC 4.1.99.12
   D-Ribulose5-phosphate → 3-4-dihydroxy-2-butanone4-phosphate + Formate + H+  (cytosol)
   Genes: psor:RSJ16_11695

9. GTP 7,8-8,9-dihydrolase (diphosphate-forming), EC 3.5.4.25
   3 H2O + GTP → PPi + Formate + 3 H+ + 2,5-Diamino-6-(5'-phosphoribosylamino)-4-pyrimidineone  (cytosol)
   Genes: psor:RSJ16_11695

10. 2,5-Diamino-6-hydroxy-4-(5-phosphoribosylamino)-pyrimidine 2-aminohydrolase, EC 3.5.4.26
   2,5-Diamino-6-(5'-phosphoribosylamino)-4-pyrimidineone + H2O + H+ → 5-Amino-6--5-phosphoribosylaminouracil + NH3  (cytosol)
   Genes: psor:RSJ16_11705

Genes: clo:HMPREF0868_0253, sbr:SY1_23010, cbe:Cbei_1206, erm:EYR00_04730, bst:GYO_3944, cdj:BFC22_05320, bhk:B4U37_06930, ess:ATZ33_05640, ocn:CUC15_14390, csep:CP523_09405, ptl:AOT13_15145, mcak:MCCS_08180, psor:RSJ16_11700, psor:RSJ16_11705, psor:RSJ16_11695, psor:RSJ16_11690